ubiquinol-8 biosynthesis (eukaryotic) in Helicobacter pylori 26695
Subsystem of Helicobacter pylori 26695_GCF_000307795.1.seed (wupeng1998/PEAR), a genome-scale metabolic model of Helicobacter pylori 26695. It holds 3 reactions.
The model file names no subsystems; reactions are grouped by the subsystem or pathway that their identifiers have in BiGG, VMH, KEGG or MetaCyc, so a group may be only a fragment of its pathway.

1. RXN-9277 (rxn25474_c0), EC 1.14.13.-
   NADPH + O2 + H+ + 3-Octaprenyl-4-hydroxybenzoate → 3,4-dihydroxy-5-all-trans-octaprenylbenzoate + H2O + NADP  (cytosol)

2. 3-octaprenyl-4,5-dihydroxybenzoate methyltransferase (rxn22114_c0), EC 2.1.1.114
   S-Adenosyl-L-methionine + 3,4-dihydroxy-5-all-trans-octaprenylbenzoate → S-Adenosyl-homocysteine + H+ + 3-(3,7,11,15,19,23-octamethyltetracosa-2,6,10,14,18,22-hexaenyl) -4-hydroxy-5-methoxy-benzoic acid  (cytosol)

3. RXN-9283 (rxn25479_c0), EC 4.1.1.-
   3-(3,7,11,15,19,23-octamethyltetracosa-2,6,10,14,18,22-hexaenyl) -4-hydroxy-5-methoxy-benzoic acid + H+ → CO2 + 2-Octaprenyl-6-methoxyphenol  (cytosol)